Gut microbiome atlas model msp_1234: Valine, leucine and isoleucine biosynthesis
Organism: Parvimonas micra (metagenomic species pangenome msp_1234)
5 reactions.
The model file names no subsystems; reactions are grouped by the subsystem or pathway that their identifiers have in BiGG, VMH, KEGG or MetaCyc, so a group may be only a fragment of its pathway.

- D-Citramalate <-> H2O + Citraconate in the cytosol. (R)-2-Methylmalate hydro-lyase (EC 4.2.1.35), no gene assigned.
- H2O + Citraconate <-> D-erythro-3-Methylmalate in the cytosol. rxn02751, no gene assigned.
- 2-Isopropylmalate <-> H2O + 2-Isopropylmaleate in the cytosol. 2-Isopropylmalate hydro-lyase (EC 4.2.1.33), no gene assigned.
- 3-Isopropylmalate <-> H2O + 2-Isopropylmaleate in the cytosol. 3-Isopropylmalate hydro-lyase (EC 4.2.1.33), no gene assigned.
- Pyruvate + H+ + 2-Oxobutyrate -> CO2 + 2-Aceto-2-hydroxybutanoate in the cytosol. 2-aceto-2-hydroxybutanoate synthase (EC 4.1.3.18), no gene assigned.